Fatty acid elongation in Saccharomyces cerevisiae S288C
Subsystem of lgmodiMM904_NADcorrected_1127_MTHFDi (tlawrence3/Tasmanian-Devil), a genome-scale metabolic model of Saccharomyces cerevisiae S288C. It holds 6 reactions and 4 genes.
The model file names no subsystems; reactions are grouped by the subsystem or pathway that their identifiers have in BiGG, VMH, KEGG or MetaCyc, so a group may be only a fragment of its pathway.

reaction | equation | compartment | EC | gene rule | PMID
Fatty acyl CoA synthase  n C80CoA   lumped reaction | Acetyl_CoA + 9 H + 3 Malonyl_CoA + 6 Nicotinamide adenine dinucleotide phosphate reduced => 3 CO2 + 3 Coenzyme_A + 3 H2O + 6 NADP+ + Octanoyl CoA n C80CoA | cytosol | 2.3.1.86 | ACB1 [YGR037C] and ACC1 [YNR016C] and (FAS1 [YKL182W] and FAS2 [YPL231W]) | -
Fatty acyl CoA synthase  n C100CoA | 3 H + Malonyl_CoA + 2 Nicotinamide adenine dinucleotide phosphate reduced + Octanoyl CoA n C80CoA => CO2 + Coenzyme_A + Decanoyl CoA n C100CoA + H2O + 2 NADP+ | cytosol | 2.3.1.86 | ACB1 [YGR037C] and ACC1 [YNR016C] and (FAS1 [YKL182W] and FAS2 [YPL231W]) | -
Fatty acyl CoA synthase  n C120CoA | Decanoyl CoA n C100CoA + 3 H + Malonyl_CoA + 2 Nicotinamide adenine dinucleotide phosphate reduced => CO2 + Coenzyme_A + Dodecanoyl CoA n C120CoA + H2O + 2 NADP+ | cytosol | 2.3.1.86 | ACB1 [YGR037C] and ACC1 [YNR016C] and (FAS1 [YKL182W] and FAS2 [YPL231W]) | -
Fatty acyl CoA synthase  n C140CoA | Dodecanoyl CoA n C120CoA + 3 H + Malonyl_CoA + 2 Nicotinamide adenine dinucleotide phosphate reduced => CO2 + Coenzyme_A + H2O + 2 NADP+ + Tetradecanoyl CoA n C140CoA | cytosol | 2.3.1.86 | ACB1 [YGR037C] and ACC1 [YNR016C] and (FAS1 [YKL182W] and FAS2 [YPL231W]) | -
Fatty acyl CoA synthase  n C160CoA | 3 H + Malonyl_CoA + 2 Nicotinamide adenine dinucleotide phosphate reduced + Tetradecanoyl CoA n C140CoA => CO2 + Coenzyme_A + H2O + 2 NADP+ + Palmitoyl CoA n C160CoA | cytosol | 2.3.1.86 | ACB1 [YGR037C] and ACC1 [YNR016C] and (FAS1 [YKL182W] and FAS2 [YPL231W]) | -
Fatty acyl CoA synthase  n C180CoA | 3 H + Malonyl_CoA + 2 Nicotinamide adenine dinucleotide phosphate reduced + Palmitoyl CoA n C160CoA => CO2 + Coenzyme_A + H2O + 2 NADP+ + Stearoyl CoA n C180CoA | cytosol | 2.3.1.86 | ACB1 [YGR037C] and ACC1 [YNR016C] and (FAS1 [YKL182W] and FAS2 [YPL231W]) | -

Genes: ACB1, ACC1, FAS1, FAS2